EMBL GEMs Microvirga massiliensis JC119: Transport, Inner Membrane (part 1 of 2)
Organism: Microvirga massiliensis JC119
149 reactions and 143 genes.
The model file names no subsystems; reactions are grouped by the subsystem or pathway that their identifiers have in BiGG, VMH, KEGG or MetaCyc, so a group may be only a fragment of its pathway.

reaction | equation | compartment | EC | gene rule | PMID
2-Acyl-sn-glycero-3-phosphoethanolamine (n-C12:0) transporter via facilitated diffusion (periplasm) | 2-Acyl-sn-glycero-3-phosphoethanolamine (n-C12:0) [periplasm] -> 2-Acyl-sn-glycero-3-phosphoethanolamine (n-C12:0) [cytosol] | several | - | - | -
2-Acyl-sn-glycero-3-phosphoethanolamine (n-C14:0) transporter via facilitated diffusion (periplasm) | 2-Acyl-sn-glycero-3-phosphoethanolamine (n-C14:0) [periplasm] -> 2-Acyl-sn-glycero-3-phosphoethanolamine (n-C14:0) [cytosol] | several | - | - | -
2-Acyl-sn-glycero-3-phosphoethanolamine (n-C14:1) transporter via facilitated diffusion (periplasm) | 2-Acyl-sn-glycero-3-phosphoethanolamine (n-C14:1) [periplasm] -> 2-Acyl-sn-glycero-3-phosphoethanolamine (n-C14:1) [cytosol] | several | - | - | -
2-Acyl-sn-glycero-3-phosphoethanolamine (n-C16:1) transporter via facilitated diffusion (periplasm) | 2-Acyl-sn-glycero-3-phosphoethanolamine (n-C16:1) [periplasm] -> 2-Acyl-sn-glycero-3-phosphoethanolamine (n-C16:1) [cytosol] | several | - | - | -
2-Acyl-sn-glycero-3-phosphoethanolamine (n-C18:1) transporter via facilitated diffusion (periplasm) | 2-Acyl-sn-glycero-3-phosphoethanolamine (n-C18:1) [periplasm] -> 2-Acyl-sn-glycero-3-phosphoethanolamine (n-C18:1) [cytosol] | several | - | - | -
2-Acyl-sn-glycero-3-phosphoglycerol (n-C12:0) transporter via facilitated diffusion (periplasm) | 2-Acyl-sn-glycero-3-phosphoglycerol (n-C12:0) [periplasm] -> 2-Acyl-sn-glycero-3-phosphoglycerol (n-C12:0) [cytosol] | several | - | - | -
2-Acyl-sn-glycero-3-phosphoglycerol (n-C14:0) transporter via facilitated diffusion (periplasm) | 2-Acyl-sn-glycero-3-phosphoglycerol (n-C14:0) [periplasm] -> 2-Acyl-sn-glycero-3-phosphoglycerol (n-C14:0) [cytosol] | several | - | - | -
2-Acyl-sn-glycero-3-phosphoglycerol (n-C14:1) transporter via facilitated diffusion (periplasm) | 2-Acyl-sn-glycero-3-phosphoglycerol (n-C14:1) [periplasm] -> 2-Acyl-sn-glycero-3-phosphoglycerol (n-C14:1) [cytosol] | several | - | - | -
2-Acyl-sn-glycero-3-phosphoglycerol (n-C16:0) transporter via facilitated diffusion (periplasm) | 2-Acyl-sn-glycero-3-phosphoglycerol (n-C16:0) [periplasm] -> 2-Acyl-sn-glycero-3-phosphoglycerol (n-C16:0) [cytosol] | several | - | - | -
2-Acyl-sn-glycero-3-phosphoglycerol (n-C16:1) transporter via facilitated diffusion (periplasm) | 2-Acyl-sn-glycero-3-phosphoglycerol (n-C16:1) [periplasm] -> 2-Acyl-sn-glycero-3-phosphoglycerol (n-C16:1) [cytosol] | several | - | - | -
2-Acyl-sn-glycero-3-phosphoglycerol (n-C18:0) transporter via facilitated diffusion (periplasm) | 2-Acyl-sn-glycero-3-phosphoglycerol (n-C18:0) [periplasm] -> 2-Acyl-sn-glycero-3-phosphoglycerol (n-C18:0) [cytosol] | several | - | - | -
2-Acyl-sn-glycero-3-phosphoglycerol (n-C18:1) transporter via facilitated diffusion (periplasm) | 2-Acyl-sn-glycero-3-phosphoglycerol (n-C18:1) [periplasm] -> 2-Acyl-sn-glycero-3-phosphoglycerol (n-C18:1) [cytosol] | several | - | - | -
2DHGLCNkt tpp | H+ [periplasm] + 2-Dehydro-D-gluconate [periplasm] -> H+ [cytosol] + 2-Dehydro-D-gluconate [cytosol] | several | - | - | -
3,4DHBZ1t LPAREN pp RPAREN | H+ [periplasm] + 3,4-Dihydroxybenzoate [periplasm] <-> H+ [cytosol] + 3,4-Dihydroxybenzoate [cytosol] | several | - | WP_046864875.1 | -
3OXOADPt LPAREN pp RPAREN | H+ [periplasm] + 3-Oxoadipate [periplasm] <-> H+ [cytosol] + 3-Oxoadipate [cytosol] | several | - | WP_052763967.1 | -
4 hydroxyphenylacetate transport in via proton symport periplasm | H+ [periplasm] + 4-Hydroxyphenylacetate [periplasm] -> H+ [cytosol] + 4-Hydroxyphenylacetate [cytosol] | several | - | WP_046866000.1 or WP_046866435.1 | -
Acetate reversible transport via proton symport (periplasm) | Acetate [periplasm] + H+ [periplasm] <-> Acetate [cytosol] + H+ [cytosol] | several | - | WP_046863506.1 | -
Na+/Acetate symport (periplasm) | Acetate [periplasm] + Sodium [periplasm] <-> Acetate [cytosol] + Sodium [cytosol] | several | - | WP_046863496.1 | -
2-oxoglutarate reversible transport via symport (periplasm) | 2-Oxoglutarate [periplasm] + H+ [periplasm] <-> 2-Oxoglutarate [cytosol] + H+ [cytosol] | several | - | WP_046865823.1 or WP_052763967.1 | -
D-alanyl-D-alanine (DalaDala) transport via ABC system (periplasm) | ATP [cytosol] + H2O [cytosol] + D-Alanyl-D-alanine [periplasm] -> ADP [cytosol] + D-Alanyl-D-alanine [cytosol] + H+ [cytosol] + Phosphate [cytosol] | several | - | WP_046865554.1 and WP_046865555.1 and WP_046865556.1 and WP_046865557.1 and WP_046865558.1 | -
L-arginine transport via ABC system (periplasm) | ATP [cytosol] + H2O [cytosol] + L-Arginine [periplasm] -> ADP [cytosol] + L-Arginine [cytosol] + H+ [cytosol] + Phosphate [cytosol] | several | 3.6.3.21 | (WP_046866770.1 and WP_046868936.1) or (WP_046863305.1 and WP_046863306.1 and WP_046863789.1 and WP_046863847.1) | -
Arginine/agmatine antiport (periplasm) | Agmatine [cytosol] + L-Arginine [periplasm] <-> L-Arginine [cytosol] + Agmatine [periplasm] | several | - | - | -
Arsenite transporter via sodium antiport (periplasm) | Arsenite [cytosol] + Sodium [periplasm] -> Sodium [cytosol] + Arsenite [periplasm] | several | - | WP_046867801.1 | -
L-aspartate transport via ABC system (periplasm) | ATP [cytosol] + H2O [cytosol] + L-Aspartate [periplasm] -> ADP [cytosol] + L-Aspartate [cytosol] + H+ [cytosol] + Phosphate [cytosol] | several | 3.6.3.21 | WP_046863305.1 and WP_046863306.1 and WP_046863789.1 and WP_046863847.1 | -
Aspartate transport via proton symport (2 H) (periplasm) | L-Aspartate [periplasm] + 2 H+ [periplasm] -> L-Aspartate [cytosol] + 2 H+ [cytosol] | several | - | WP_046863506.1 | -
Butanesulfonate transport via ABC system (periplasm) | ATP [cytosol] + H2O [cytosol] + Butanesulfonate [periplasm] -> ADP [cytosol] + Butanesulfonate [cytosol] + H+ [cytosol] + Phosphate [cytosol] | several | - | (WP_046866724.1 and WP_046867433.1 and WP_082145665.1) or (WP_046867433.1 and WP_046868060.1 and WP_046869665.1) or (WP_046868061.1 and WP_046868201.1 and WP_046868202.1) or (WP_046868061.1 and WP_046868201.1 and WP_052763986.1) or (WP_046869664.1 and WP_046869665.1 and WP_048710191.1) | -
Benzoate transport in via proton symport (periplasm) | H+ [periplasm] + Benzoate [periplasm] -> H+ [cytosol] + Benzoate [cytosol] | several | - | WP_046862903.1 or WP_046863506.1 | -
Calcium transport via ABC system (periplasm) | ATP [cytosol] + H2O [cytosol] + Calcium [periplasm] -> ADP [cytosol] + Calcium [cytosol] + H+ [cytosol] + Phosphate [cytosol] | several | 3.6.3.8 | WP_082145970.1 | -
L-Cysteinylglycine (Cys-Gly) transport via ABC system (periplasm) | ATP [cytosol] + H2O [cytosol] + Cys-Gly [periplasm] -> ADP [cytosol] + Cys-Gly [cytosol] + H+ [cytosol] + Phosphate [cytosol] | several | - | WP_046865554.1 and WP_046865555.1 and WP_046865556.1 and WP_046865557.1 and WP_046865558.1 | -
Choline transport via ABC system (periplasm) | ATP [cytosol] + H2O [cytosol] + Choline [periplasm] -> ADP [cytosol] + Choline [cytosol] + H+ [cytosol] + Phosphate [cytosol] | several | - | WP_046861814.1 and WP_046861815.1 and WP_046862380.1 and WP_046862381.1 | -
Choline transport via proton symport (periplasm) | Choline [periplasm] + H+ [periplasm] -> Choline [cytosol] + H+ [cytosol] | several | - | WP_046861663.1 | -
CO2 transporter via diffusion (periplasm) | CO2 [periplasm] <-> CO2 [cytosol] | several | - | none (spontaneous) | -
L-carnitine outward transport (H+ antiport) | L-Carnitine [periplasm] + H+ [periplasm] <-> L-Carnitine [cytosol] + H+ [cytosol] | several | - | WP_046865823.1 or WP_046868124.1 | -
Chromate transport via ABC system (periplasm) | ATP [cytosol] + H2O [cytosol] + Chromate [periplasm] -> ADP [cytosol] + H+ [cytosol] + Phosphate [cytosol] + Chromate [cytosol] | several | - | WP_046863605.1 and WP_046863606.1 and WP_046863607.1 and WP_046863608.1 | -
Copper transport via ABC system (periplasm) | ATP [cytosol] + H2O [cytosol] + Cu2+ [periplasm] -> ADP [cytosol] + Cu2+ [cytosol] + H+ [cytosol] + Phosphate [cytosol] | several | 3.6.3.4 | WP_046862575.1 and WP_046864905.1 and WP_048710535.1 | -
D-alanine transport in via proton symport (periplasm) | D-Alanine [periplasm] + H+ [periplasm] -> D-Alanine [cytosol] + H+ [cytosol] | several | - | - | -
D-arabinose transport via proton antiport (periplasm) | H+ [periplasm] + D Arabinose [cytosol] -> H+ [cytosol] + D Arabinose [periplasm] | several | - | WP_046868258.1 | -
D-lactate transport via proton symport (periplasm) | H+ [periplasm] + D-Lactate [periplasm] <-> H+ [cytosol] + D-Lactate [cytosol] | several | - | WP_046862994.1 | -
1-deoxy-d-xyluose transport | H+ [periplasm] + 1-deoxy-D-xylulose [periplasm] -> 1-deoxy-D-xylulose [cytosol] + H+ [cytosol] | several | - | - | -
Ethanesulfonate transport via ABC system (periplasm) | ATP [cytosol] + H2O [cytosol] + Ethanesulfonate [periplasm] -> ADP [cytosol] + Ethanesulfonate [cytosol] + H+ [cytosol] + Phosphate [cytosol] | several | - | (WP_046863601.1 and WP_046866864.1 and WP_046868059.1) or (WP_046867433.1 and WP_046868060.1 and WP_046869665.1) or (WP_046868061.1 and WP_046868201.1 and WP_046868202.1) or (WP_046868061.1 and WP_046868201.1 and WP_052763986.1) or (WP_046869664.1 and WP_046869665.1 and WP_048710191.1) | -
Ethanol reversible transport via diffusion (periplasm) | Ethanol [periplasm] <-> Ethanol [cytosol] | several | - | none (spontaneous) | -
Fatty-acid--CoA ligase (isobutanoate transport via vectoral Co-A coupling) | ATP [cytosol] + Coenzyme A [cytosol] + H+ [periplasm] + Isobutyrate [periplasm] -> AMP [cytosol] + H+ [cytosol] + Diphosphate [cytosol] + Isobutyryl-CoA [cytosol] | several | - | WP_046868960.1 | -
Fatty-acid--CoA ligase (butanoate transport via vectoral Co-A coupling) | ATP [cytosol] + Coenzyme A [cytosol] + Butyrate (n-C4:0) [periplasm] + H+ [periplasm] -> AMP [cytosol] + Butanoyl-CoA [cytosol] + H+ [cytosol] + Diphosphate [cytosol] | several | - | WP_046868960.1 | -
Fatty-acid--CoA ligase (isovalerate transport via vectoral Co-A coupling) | ATP [cytosol] + Coenzyme A [cytosol] + H+ [periplasm] + 3-Methylbutanoic acid [periplasm] -> AMP [cytosol] + H+ [cytosol] + Diphosphate [cytosol] + Isovaleryl-CoA [cytosol] | several | - | WP_046868960.1 | -
Iron (II) transport via ABC system (GTP) (periplasm) | GTP [cytosol] + H2O [cytosol] + Fe2+ [periplasm] -> Fe2+ [cytosol] + GDP [cytosol] + H+ [cytosol] + Phosphate [cytosol] | several | - | WP_046863677.1 | -
Iron (III) transport via ABC system (GTP) (periplasm) | GTP [cytosol] + H2O [cytosol] + Fe3+ [periplasm] -> Fe3+ [cytosol] + GDP [cytosol] + H+ [cytosol] + Phosphate [cytosol] | several | - | WP_046863677.1 | -
Enterochelin transport2 via ABC system periplasm | ATP [cytosol] + Enterochelin [cytosol] + H2O [cytosol] -> ADP [cytosol] + H+ [cytosol] + Phosphate [cytosol] + Enterochelin [periplasm] | several | - | WP_082145880.1 | -
Fumarate transport via proton symport (2 H) (periplasm) | Fumarate [periplasm] + 2 H+ [periplasm] -> Fumarate [cytosol] + 2 H+ [cytosol] | several | - | WP_046863506.1 | -
Sn-glycerol-3-phosphocholine transport via ABC system (periplasm) | ATP [cytosol] + H2O [cytosol] + Sn-Glycero-3-phosphocholine [periplasm] -> ADP [cytosol] + Sn-Glycero-3-phosphocholine [cytosol] + H+ [cytosol] + Phosphate [cytosol] | several | - | (WP_046862941.1 and WP_046864227.1 and WP_046864228.1 and WP_046864229.1) or (WP_046864227.1 and WP_046864228.1 and WP_046864229.1 and WP_046864230.1) or (WP_046864227.1 and WP_046864228.1 and WP_046864229.1 and WP_046869463.1) | -
Sn-glycerol-3-phosphoethanolamine transport via ABC system (periplasm) | ATP [cytosol] + H2O [cytosol] + Sn-Glycero-3-phosphoethanolamine [periplasm] -> ADP [cytosol] + Sn-Glycero-3-phosphoethanolamine [cytosol] + H+ [cytosol] + Phosphate [cytosol] | several | - | (WP_046862941.1 and WP_046864227.1 and WP_046864228.1 and WP_046864229.1) or (WP_046864227.1 and WP_046864228.1 and WP_046864229.1 and WP_046864230.1) or (WP_046864227.1 and WP_046864228.1 and WP_046864229.1 and WP_046869463.1) | -
Sn-glycerol-3-phosphoglycerol transport via ABC system (periplasm) | ATP [cytosol] + H2O [cytosol] + Glycerophosphoglycerol [periplasm] -> ADP [cytosol] + Glycerophosphoglycerol [cytosol] + H+ [cytosol] + Phosphate [cytosol] | several | - | (WP_046862941.1 and WP_046864227.1 and WP_046864228.1 and WP_046864229.1) or (WP_046864227.1 and WP_046864228.1 and WP_046864229.1 and WP_046864230.1) or (WP_046864227.1 and WP_046864228.1 and WP_046864229.1 and WP_046869463.1) | -
D-galactose transport in via proton symport (periplasm) | D-Galactose [periplasm] + H+ [periplasm] -> D-Galactose [cytosol] + H+ [cytosol] | several | - | - | -
D-galacturonate transport via proton symport, reversible (periplasm) | D-Galacturonate [periplasm] + H+ [periplasm] <-> D-Galacturonate [cytosol] + H+ [cytosol] | several | - | - | -
L-glutamine transport via ABC system (periplasm) | ATP [cytosol] + H2O [cytosol] + L-Glutamine [periplasm] -> ADP [cytosol] + L-Glutamine [cytosol] + H+ [cytosol] + Phosphate [cytosol] | several | 3.6.3.21 | (WP_046866770.1 and WP_046868936.1) or (WP_046865589.1 and WP_046865590.1 and WP_046865591.1) or (WP_046862004.1 and WP_046866064.1 and WP_046866065.1 and WP_046866066.1 and WP_046866067.1) | -
L-glutamate transport via ABC system (periplasm) | ATP [cytosol] + H2O [cytosol] + L-Glutamate [periplasm] -> ADP [cytosol] + L-Glutamate [cytosol] + H+ [cytosol] + Phosphate [cytosol] | several | 3.6.3.21 | WP_046863305.1 and WP_046863306.1 and WP_046863789.1 and WP_046863847.1 | -
L-glutamate transport via proton symport, reversible (periplasm) | L-Glutamate [periplasm] + H+ [periplasm] <-> L-Glutamate [cytosol] + H+ [cytosol] | several | - | WP_046863183.1 and WP_046864717.1 and WP_046866583.1 | -
Glycine betaine transport via ABC system (periplasm) | ATP [cytosol] + H2O [cytosol] + Glycine betaine [periplasm] -> ADP [cytosol] + Glycine betaine [cytosol] + H+ [cytosol] + Phosphate [cytosol] | several | - | WP_046861814.1 and WP_046861815.1 and WP_046862380.1 and WP_046862381.1 | -
Glycine betaine transport via proton symport (periplasm) | Glycine betaine [periplasm] + H+ [periplasm] -> Glycine betaine [cytosol] + H+ [cytosol] | several | - | WP_046865823.1 or WP_046868124.1 | -
Sn-Glycerol 2-phosphate transport via ABC system (periplasm) | ATP [cytosol] + H2O [cytosol] + Glycerol 2-phosphate [periplasm] -> ADP [cytosol] + Glycerol 2-phosphate [cytosol] + H+ [cytosol] + Phosphate [cytosol] | several | - | (WP_046862941.1 and WP_046864227.1 and WP_046864228.1 and WP_046864229.1) or (WP_046864227.1 and WP_046864228.1 and WP_046864229.1 and WP_046864230.1) or (WP_046864227.1 and WP_046864228.1 and WP_046864229.1 and WP_046869463.1) | -
Sn-Glycerol 3-phosphate transport via ABC system (periplasm) | ATP [cytosol] + H2O [cytosol] + Glycerol 3-phosphate [periplasm] -> ADP [cytosol] + Glycerol 3-phosphate [cytosol] + H+ [cytosol] + Phosphate [cytosol] | several | 3.6.3.20 | (WP_046862941.1 and WP_046864227.1 and WP_046864228.1 and WP_046864229.1) or (WP_046864227.1 and WP_046864228.1 and WP_046864229.1 and WP_046864230.1) or (WP_046864227.1 and WP_046864228.1 and WP_046864229.1 and WP_046869463.1) | -
Glycolate transport via proton symport, reversible (periplasm) | Glycolate [periplasm] + H+ [periplasm] <-> Glycolate [cytosol] + H+ [cytosol] | several | - | WP_046862994.1 | -
Glycolate transport via sodium symport (periplasm) | Glycolate [periplasm] + Sodium [periplasm] -> Glycolate [cytosol] + Sodium [cytosol] | several | - | WP_046863496.1 | -
Glycerol transport via channel (periplasm) | Glycerol [cytosol] <-> Glycerol [periplasm] | several | - | none (spontaneous) | -
Reduced glutathione via ABC system (periplasm) | ATP [cytosol] + H2O [cytosol] + Reduced glutathione [periplasm] -> ADP [cytosol] + Reduced glutathione [cytosol] + H+ [cytosol] + Phosphate [cytosol] | several | - | (WP_046862505.1 and WP_046865231.1 and WP_046865404.1 and WP_082145712.1) or (WP_046862505.1 and WP_046865231.1 and WP_046867390.1 and WP_082145712.1) | -
H2O transport via diffusion (periplasm) | H2O [periplasm] <-> H2O [cytosol] | several | - | WP_046866002.1 (can also be spontaneous) | -
Hexanoate transport via proton symport, reversible (periplasm) | H+ [periplasm] + Hexanoate (n-C6:0) [periplasm] <-> H+ [cytosol] + Hexanoate (n-C6:0) [cytosol] | several | - | - | -
L-histidine transport via ABC system (periplasm) | ATP [cytosol] + H2O [cytosol] + L-Histidine [periplasm] -> ADP [cytosol] + H+ [cytosol] + L-Histidine [cytosol] + Phosphate [cytosol] | several | 3.6.3.21 | (WP_046866770.1 and WP_046868936.1) or (WP_046863305.1 and WP_046863306.1 and WP_046863789.1 and WP_046863847.1) or (WP_046862004.1 and WP_046866064.1 and WP_046866065.1 and WP_046866066.1 and WP_046866067.1) | -
H+/K+ gastric/non-gastric P-ATPase and ABC ATPase (periplasm) | ATP [cytosol] + H2O [cytosol] + Potassium [periplasm] -> ADP [cytosol] + Potassium [cytosol] + Phosphate [cytosol] + H+ [periplasm] | several | 3.6.3.12 | WP_046869659.1 and WP_046869660.1 and WP_046869661.1 | -
Hypoxanthine transport (periplasm) | Hypoxanthine [periplasm] <-> Hypoxanthine [cytosol] | several | - | - | -
L-isoleucine transport via ABC system (periplasm) | ATP [cytosol] + H2O [cytosol] + L-Isoleucine [periplasm] -> ADP [cytosol] + H+ [cytosol] + L-Isoleucine [cytosol] + Phosphate [cytosol] | several | - | (WP_046863305.1 and WP_046863306.1 and WP_046863789.1 and WP_046863847.1) or (WP_046862866.1 and WP_046864205.1 and WP_046864825.1 and WP_046868357.1 and WP_046868358.1) or (WP_046862866.1 and WP_046864205.1 and WP_046868357.1 and WP_046868358.1 and WP_046868359.1) or (WP_046862866.1 and WP_046864205.1 and WP_046868357.1 and WP_046868358.1 and WP_046868471.1) or (WP_046862866.1 and WP_046864205.1 and WP_046868357.1 and WP_046868358.1 and WP_052763900.1) or (WP_046862866.1 and WP_046866707.1 and WP_046868357.1 and WP_046868358.1 and WP_046868359.1) or (WP_046863447.1 and WP_046868356.1 and WP_046868357.1 and WP_046868358.1 and WP_046868359.1) or (WP_046864054.1 and WP_046864972.1 and WP_048709122.1 and WP_082145437.1 and WP_082145438.1) or (WP_046864824.1 and WP_046868356.1 and WP_046868357.1 and WP_046868359.1 and WP_046868436.1) or (WP_046866707.1 and WP_046868357.1 and WP_046868358.1 and WP_046868359.1 and WP_082145849.1) | -
Isethionate transport via ABC system (periplasm) | ATP [cytosol] + H2O [cytosol] + Isethionic acid [periplasm] -> ADP [cytosol] + H+ [cytosol] + Isethionic acid [cytosol] + Phosphate [cytosol] | several | - | (WP_046863601.1 and WP_046866864.1 and WP_046868059.1) or (WP_046866724.1 and WP_046867433.1 and WP_082145665.1) or (WP_046867433.1 and WP_046868060.1 and WP_046869665.1) or (WP_046868061.1 and WP_046868201.1 and WP_046868202.1) or (WP_046868061.1 and WP_046868201.1 and WP_052763986.1) or (WP_046869664.1 and WP_046869665.1 and WP_048710191.1) | -
KDO(2)-lipid IV A transport via ABC system (periplasm) | ATP [cytosol] + H2O [cytosol] + KDO(2)-lipid IV(A) [cytosol] -> ADP [cytosol] + H+ [cytosol] + Phosphate [cytosol] + KDO(2)-lipid IV(A) [periplasm] | several | - | WP_046861718.1 | -
L-cysteate transport via ABC system (periplasm) | ATP [cytosol] + H2O [cytosol] + L-Cysteate [periplasm] -> ADP [cytosol] + H+ [cytosol] + Phosphate [cytosol] + L-Cysteate [cytosol] | several | - | (WP_046867433.1 and WP_046868060.1 and WP_046869665.1) or (WP_046869664.1 and WP_046869665.1 and WP_048710191.1) | -
L-leucine transport via ABC system (periplasm) | ATP [cytosol] + H2O [cytosol] + L-Leucine [periplasm] -> ADP [cytosol] + H+ [cytosol] + L-Leucine [cytosol] + Phosphate [cytosol] | several | - | (WP_046863305.1 and WP_046863306.1 and WP_046863789.1 and WP_046863847.1) or (WP_046866707.1 and WP_046868357.1 and WP_046868358.1 and WP_046868359.1) or (WP_046862004.1 and WP_046866064.1 and WP_046866065.1 and WP_046866066.1 and WP_046866067.1) or (WP_046862866.1 and WP_046864205.1 and WP_046864825.1 and WP_046868357.1 and WP_046868358.1) or (WP_046862866.1 and WP_046864205.1 and WP_046868357.1 and WP_046868358.1 and WP_046868359.1) or (WP_046862866.1 and WP_046864205.1 and WP_046868357.1 and WP_046868358.1 and WP_046868471.1) or (WP_046862866.1 and WP_046864205.1 and WP_046868357.1 and WP_046868358.1 and WP_052763900.1) or (WP_046862866.1 and WP_046866707.1 and WP_046868357.1 and WP_046868358.1 and WP_046868359.1) or (WP_046863447.1 and WP_046868356.1 and WP_046868357.1 and WP_046868358.1 and WP_046868359.1) or (WP_046864054.1 and WP_046864972.1 and WP_048709122.1 and WP_082145437.1 and WP_082145438.1) or (WP_046864824.1 and WP_046868356.1 and WP_046868357.1 and WP_046868359.1 and WP_046868436.1) or (WP_046866707.1 and WP_046868357.1 and WP_046868358.1 and WP_046868359.1 and WP_082145849.1) | -
L-lactate reversible transport via proton symport (periplasm) | H+ [periplasm] + L-Lactate [periplasm] <-> H+ [cytosol] + L-Lactate [cytosol] | several | - | WP_046862994.1 | -
D-Malate transport via proton symport (2 H) (periplasm) | 2 H+ [periplasm] + D-Malate [periplasm] -> 2 H+ [cytosol] + D-Malate [cytosol] | several | - | WP_046863506.1 | -
Malate transport via proton symport (2 H) (periplasm) | 2 H+ [periplasm] + L-Malate [periplasm] -> 2 H+ [cytosol] + L-Malate [cytosol] | several | - | WP_046863506.1 | -
Methanol reversible transport via diffusion (periplasm) | Methanol [periplasm] <-> Methanol [cytosol] | several | - | none (spontaneous) | -